AGORA2 Escherichia coli p0305293 1: Glycine, serine, alanine, and threonine metabolism
Organism: Escherichia coli p0305293 1
21 reactions and 26 genes.

- ammonioacetone + H2O + O2 => Hydrogen peroxide + methylglyoxal + Ammonium in the cytosol. Aminoacetone:Oxygen Oxidoreductase (Deaminating) (Flavin-Containing) (EC 1.4.3.21, 1.4.3.4, 1.4.3.6), encoded by ECP03052931_RS08755. Rhea 28189; KEGG R02529; MetaNetX MNXR95149.
- L-aspartate + ATP => 4-Phospho-L-aspartate + ADP in the cytosol. aspartate kinase, irreversible, encoded by 1116089.3.173.peg or 1116089.3.4816.peg or 1116089.3.4864.peg.
- L-Aspartate 4-semialdehyde + NADP+ + phosphate <=> 4-Phospho-L-aspartate + H+ + NADPH in the cytosol. aspartate-semialdehyde dehydrogenase (EC 1.2.1.11), encoded by 1116089.3.2833_2.peg or 1116089.3.4217_2.peg. MetaNetX MNXR832.
- Choline + NAD+ => betaine aldehyde + H+ + NADH in the cytosol. choline dehydrogenase (EC 1.1.1.-, 1.1.1.1), encoded by ECP03052931_RS02405. Rhea 33054; KEGG R08557; MetaNetX MNXR96697.
- betaine aldehyde + H2O + NAD+ => glycine betaine + 2 H+ + NADH in the cytosol. betaine-aldehyde dehydrogenase (EC 1.2.1.8), encoded by ECP03052931_RS02410. Rhea 15308; KEGG R02565; MetaNetX MNXR96237.
- betaine aldehyde + H2O + NADP+ => glycine betaine + 2 H+ + NADPH in the cytosol. betaine-aldehyde dehydrogenase (EC 1.2.1.8), encoded by ECP03052931_RS02410. Rhea 30070; KEGG R02566; MetaNetX MNXR96238.
- L-homoserine + NAD+ <=> L-Aspartate 4-semialdehyde + H+ + NADH in the cytosol. homoserine dehydrogenase (NADH) (EC 1.1.1.3), encoded by 1116089.3.173_1.peg or 1116089.3.4816_1.peg. MetaNetX MNXR3044.
- L-homoserine + NADP+ <=> L-Aspartate 4-semialdehyde + H+ + NADPH in the cytosol. homoserine dehydrogenase (NADPH) (EC 1.1.1.3), encoded by 1116089.3.173.peg or 1116089.3.4816.peg. MetaNetX MNXR3045.
- ATP + L-homoserine => ADP + H+ + O-phosphonato-L-homoserine(2-) in the cytosol. homoserine kinase (EC 2.7.1.39), encoded by 1116089.3.174_6.peg. Rhea 13988; KEGG R01771; MetaNetX MNXR100737.
- H2O + O-phosphonato-L-homoserine(2-) => phosphate + L-threonine in the cytosol. Threonine Synthase (EC 4.2.3.1), encoded by 1116089.3.175.peg. KEGG R01466; MetaNetX MNXR104846.
- L-threonine => Acetaldehyde + Glycine in the cytosol. Threonine aldolase, encoded by 1116089.3.1088.peg.
- Glycine + H+ + Lipoylprotein => S-Aminomethyldihydrolipoylprotein + CO2 in the cytosol. glycine-cleavage complex (EC 1.4.4.2), encoded by ECP03052931_RS17085. MetaNetX MNXR55549.
- S-Aminomethyldihydrolipoylprotein + 5,6,7,8-Tetrahydrofolate => Dihydrolipolprotein + 5,10-Methylenetetrahydrofolate + Ammonium in the cytosol. glycine cleavage complex (EC 2.1.2.10), encoded by ECP03052931_RS17090 and ECP03052931_RS17095. MetaNetX MNXR82977.
- Dihydrolipolprotein + NAD+ => H+ + Lipoylprotein + NADH in the cytosol. glycine-cleavage complex (EC 1.8.1.4), encoded by ECP03052931_RS01425 or (ECP03052931_RS17090 and ECP03052931_RS17085) or (ECP03052931_RS17090 and unknown genes. MetaNetX MNXR2572.
- L-serine + 5,6,7,8-Tetrahydrofolate <=> Glycine + H2O + 5,10-Methylenetetrahydrofolate in the cytosol. Glycine Hydroxymethyltransferase, Reversible (EC 2.1.2.1), encoded by 1116089.3.3053.peg. Rhea 15484; KEGG R00945; MetaNetX MNXR100142.
- Acetyl-CoA + Glycine <=> L-2-amino-3-oxobutanoic acid + CoA in the cytosol. glycine C-acetyltransferase (EC 2.3.1.29), encoded by 1116089.3.3731_5.peg or 1116089.3.4451_4.peg. MetaNetX MNXR69171.
- NAD+ + L-threonine => L-2-amino-3-oxobutanoic acid + H+ + NADH in the cytosol. L-threonine dehydrogenase (EC 1.1.1.103), encoded by 1116089.3.4450.peg. MetaNetX MNXR69968.
- L-threonine => 2-Oxobutanoate + Ammonium in the cytosol. L-Threonine Deaminase (EC 4.3.1.19), encoded by 1116089.3.3874_2.peg or 1116089.3.4621_3.peg. KEGG R00996; MetaNetX MNXR104714.
- 3-phosphonatooxypyruvate(3-) + L-glutamate => 2-Oxoglutarate + O-Phospho-L-serine in the cytosol. Phosphoserine Transaminase (EC 2.6.1.52), encoded by 1116089.3.1126_2.peg. Rhea 14332; KEGG R04173; MetaNetX MNXR103225.
- H2O + O-Phospho-L-serine => phosphate + L-serine in the cytosol. Phosphoserine Phosphatase (L-Serine) (EC 3.1.3.3), encoded by 1116089.3.154_4.peg. Rhea 21211; KEGG R00582; MetaNetX MNXR103260.
- D-serine => Ammonium + Pyruvate in the cytosol. d_Serine deaminase (EC 4.3.1.18), encoded by ECP03052931_RS14315. MetaNetX MNXR84189.

Genes: ECP03052931_RS08755, 1116089.3.2833_2.peg, 1116089.3.4217_2.peg, 1116089.3.173.peg, 1116089.3.4816.peg, 1116089.3.4864.peg, ECP03052931_RS02410, ECP03052931_RS02405, ECP03052931_RS17085, ECP03052931_RS17090, ECP03052931_RS17095, ECP03052931_RS01425, 1116089.3.3053.peg, 1116089.3.3731_5.peg, 1116089.3.4451_4.peg, 1116089.3.173_1.peg, 1116089.3.4816_1.peg, 1116089.3.174_6.peg, 1116089.3.1126_2.peg, 1116089.3.154_4.peg, ECP03052931_RS14315, 1116089.3.1088.peg, 1116089.3.4450.peg, 1116089.3.3874_2.peg, 1116089.3.4621_3.peg, 1116089.3.175.peg